ecore (jotech/gapseq): D-Glutamine and D-glutamate metabolism
Organism: an organism or community that the file does not name
3 reactions.
The model file names no subsystems; reactions are grouped by the subsystem or pathway that their identifiers have in BiGG, VMH, KEGG or MetaCyc, so a group may be only a fragment of its pathway.

- L-Glutamate <=> D-Glutamate in the cytosol. glutamate racemase (EC 5.1.1.3), no gene assigned.
- ATP + D-Glutamate + UDP-N-acetylmuramoyl-L-alanine => ADP + Phosphate + H+ + UDP-N-acetylmuramoyl-L-alanyl-D-glutamate in the cytosol. UDP-N-acetylmuramoyl-L-alanine:D-glutamate ligase(ADP-forming) (EC 6.3.2.9), no gene assigned.
- ATP + L-Alanine + UDP-MurNAc => ADP + Phosphate + H+ + UDP-N-acetylmuramoyl-L-alanine in the cytosol. UDP-N-acetylmuramate:L-alanine ligase (ADP-forming) (EC 6.3.2.8), no gene assigned.